# beta-Lactam resistance - Enterobacter sp. LU1
KEGG pathway entl01501
Organism: Enterobacter sp. LU1 (Prokaryotes > Bacteria > Enterobacteria > Enterobacter)
Genes are placed on KEGG's reference pathway by orthology. The organism may not use every step.
Only part of this genome's gene assignments is listed here.
Class: Human Diseases > Drug resistance: antimicrobial

The beta-lactam antibiotics are the most widely used group of antibiotics, which exert their effect by interfering with the structural crosslinking of peptidoglycans in bacterial cell walls. Over the past decades, a rapid increase in the number of beta-lactam-resistant clinical isolates is observed. Bacterial resistance to beta-lactam antibiotics can be achieved by any of the following strategies: producing inactivating enzymes called beta-lactamases, altering the beta-lactam targets of penicillin-binding proteins (PBPs), reducing transport of beta-lactams into the periplasmic space via changes in porins, and using the mechanisms for exclusion of beta-lactams by way of efflux pumps. Resistance may result from intrinsic properties of organisms, through gene mutations, and through plasmid- and transposon-specified genes.

[Interactions and regulation (reference wiring, genes placed by orthology)]
- ompF activates beta-Lactam antibiotics.
- beta-Lactam antibiotics inhibits mrcA, mrdA, ftsI and tolC/FZF21_02840 [oprM].
- beta-Lactam antibiotics indirectly activates oppC/oppF/FZF21_20195 [oppD].
- oppC/oppF/FZF21_20195 [oppD] indirectly activates nagZ.
- FZF21_17720 [ompC] activates beta-Lactam antibiotics.
- blaACT inhibits beta-Lactam antibiotics.

[Genes]
- nagZ (FZF21_01460): beta-N-acetylhexosaminidase [K01207; EC 3.2.1.52]
- ftsI (FZF21_06390): cell division protein FtsI (penicillin-binding protein 3) [K03587; EC 3.4.16.4]
- ftsI (FZF21_19545): cell division protein FtsI (penicillin-binding protein 3) [K03587; EC 3.4.16.4]
- mrcA (FZF21_11925): penicillin-binding protein 1A [K05366; EC 2.4.99.28, 3.4.16.4]
- mrdA (FZF21_03710): penicillin-binding protein 2 [K05515; EC 3.4.16.4]
- FZF21_17720: porin OmpC [K09475]
- ompF (FZF21_02225): outer membrane pore protein F [K09476]
- oppF (FZF21_20200): oligopeptide transport system ATP-binding protein [K10823]
- tolC (FZF21_13625): outer membrane protein [K12340]
- oppC (FZF21_20190): oligopeptide transport system permease protein [K15582]
- FZF21_20195: ABC transporter ATP-binding protein [K15583]
- FZF21_02840: efflux transporter outer membrane subunit [K18139]
- blaACT (FZF21_08005): beta-lactamase class C ACT/MIR [K19215; EC 3.5.2.6]
